Limosilactobacillus_ingluviei_MAG_02__testmultiplegenomes.RAST.fbamodel (TheMEMOLab/SalmonMicrobialGenomeAtlas_SMGA): Fatty acid biosynthesis
Organism: Limosilactobacillus ingluviei
35 reactions and 11 genes.
The model file names no subsystems; reactions are grouped by the subsystem or pathway that their identifiers have in BiGG, VMH, KEGG or MetaCyc, so a group may be only a fragment of its pathway.

1. (3R)-3-Hydroxybutanoyl-[acyl-carrier-protein] hydro-lyase (rxn05334_c0), EC 2.3.1.85, 2.3.1.86, 4.2.1.58
   (R)-3-Hydroxyoctanoyl-[acyl-carrier protein] ⇌ H2O + (2E)-Octenoyl-[acp]  (cytosol_0)
   Genes: Limosilactobacillus_ingluviei_MAG_02__testmultiplegenomes.RAST.CDS.420

2. Octanoyl acyl carrier protein malonyl CoA C acyltransferasedecarboxylating oxoacyl and enoyl reducing (rxn05325_c0), EC 1.3.1.9, 2.3.1.86
   NADH + H+ + (2E)-Octenoyl-[acp] → NAD + Octanoyl-ACP  (cytosol_0)
   Genes: Limosilactobacillus_ingluviei_MAG_02__testmultiplegenomes.RAST.CDS.18

3. fatty-acyl-ACP hydrolase (rxn08438_c0), EC 3.1.2.-, 3.1.2.14
   H2O + Octanoyl-ACP → H+ + octanoate + ACP  (cytosol_0)
   Genes: Limosilactobacillus_ingluviei_MAG_02__testmultiplegenomes.RAST.CDS.551

4. Acyl carrier protein acetyltransferase (rxn05458_c0)
   CoA + H+ + hexadecanoyl-acp ⇌ Palmitoyl-CoA + ACP  (cytosol_0)
   Genes: Limosilactobacillus_ingluviei_MAG_02__testmultiplegenomes.RAST.CDS.424

5. Malonyl CoA acyl carrier protein S malonyltransferase (rxn05465_c0), EC 2.3.1.39, 2.3.1.85, 2.3.1.86
   H+ + Malonyl-CoA + ACP ⇌ CoA + Malonyl-acyl-carrierprotein-  (cytosol_0)
   Genes: (Limosilactobacillus_ingluviei_MAG_02__testmultiplegenomes.RAST.CDS.423 or Limosilactobacillus_ingluviei_MAG_02__testmultiplegenomes.RAST.CDS.253) or Limosilactobacillus_ingluviei_MAG_02__testmultiplegenomes.RAST.CDS.424

6. butyryl acyl carrier protein malonyl acyl carrier protein C acyltransferase decarboxylating (rxn05346_c0), EC 2.3.1.179, 2.3.1.180, 2.3.1.41
   Butyryl-ACP + Malonyl-acyl-carrierprotein- → CO2 + 3-Oxohexanoyl-[acp] + ACP  (cytosol_0)
   Genes: Limosilactobacillus_ingluviei_MAG_02__testmultiplegenomes.RAST.CDS.426

7. (3R)-3-Hydroxyhexanoyl-[acyl-carrier-protein]:NADP+ oxidoreductase (rxn05337_c0), EC 1.1.1.100, 2.3.1.85, 2.3.1.86
   NADP + D-3-Hydroxyhexanoyl-[acp] ⇌ NADPH + 3-Oxohexanoyl-[acp]  (cytosol_0)
   Genes: Limosilactobacillus_ingluviei_MAG_02__testmultiplegenomes.RAST.CDS.425 or Limosilactobacillus_ingluviei_MAG_02__testmultiplegenomes.RAST.CDS.303

8. acetyl-CoA:[acyl-carrier-protein] S-acetyltransferase (rxn05349_c0), EC 2.3.1.179, 2.3.1.180, 2.3.1.38
   Acetyl-CoA + ACP ⇌ CoA + Acetyl-ACP  (cytosol_0)
   Genes: Limosilactobacillus_ingluviei_MAG_02__testmultiplegenomes.RAST.CDS.423 or Limosilactobacillus_ingluviei_MAG_02__testmultiplegenomes.RAST.CDS.253

9. Acyl acyl carrier protein malonyl acyl carrier protein C acyltransferase decarboxylating (rxn05347_c0), EC 2.3.1.179, 2.3.1.180, 2.3.1.41
   Malonyl-acyl-carrierprotein- + Acetyl-ACP → CO2 + Acetoacetyl-ACP + ACP  (cytosol_0)
   Genes: Limosilactobacillus_ingluviei_MAG_02__testmultiplegenomes.RAST.CDS.426

10. (3R)-3-Hydroxybutanoyl-[acyl-carrier protein]:NADP+ oxidoreductase (rxn05339_c0), EC 1.1.1.100, 2.3.1.85, 2.3.1.86
   NADP + (R)-3-Hydroxybutanoyl-[acyl-carrier protein] ⇌ NADPH + Acetoacetyl-ACP  (cytosol_0)
   Genes: Limosilactobacillus_ingluviei_MAG_02__testmultiplegenomes.RAST.CDS.425 or Limosilactobacillus_ingluviei_MAG_02__testmultiplegenomes.RAST.CDS.303

11. hexanoyl acyl carrier protein malonyl acyl carrier protein C acyltransferase decarboxylating (rxn05350_c0), EC 2.3.1.179, 2.3.1.180, 2.3.1.41
   H+ + Hexanoyl-ACP + Malonyl-acyl-carrierprotein- → CO2 + 3-oxooctanoyl-acp + ACP  (cytosol_0)
   Genes: Limosilactobacillus_ingluviei_MAG_02__testmultiplegenomes.RAST.CDS.426

12. (3R)-3-Hydroxyoctanoyl-[acyl-carrier-protein]:NADP+ oxidoreductase (rxn05341_c0), EC 1.1.1.100, 2.3.1.85, 2.3.1.86
   NADP + (R)-3-Hydroxyoctanoyl-[acyl-carrier protein] ⇌ NADPH + H+ + 3-oxooctanoyl-acp  (cytosol_0)
   Genes: Limosilactobacillus_ingluviei_MAG_02__testmultiplegenomes.RAST.CDS.425 or Limosilactobacillus_ingluviei_MAG_02__testmultiplegenomes.RAST.CDS.303

13. FabH (rxn08766_c0), EC 2.3.1.180
   Acetyl-CoA + Malonyl-acyl-carrierprotein- → CoA + CO2 + Acetoacetyl-ACP  (cytosol_0)
   Genes: Limosilactobacillus_ingluviei_MAG_02__testmultiplegenomes.RAST.CDS.422

14. Decanoyl acyl carrier protein malonyl acyl carrier protein C acyltransferase decarboxylating (rxn05348_c0), EC 2.3.1.179, 2.3.1.180, 2.3.1.41
   Decanoyl-ACP + Malonyl-acyl-carrierprotein- → CO2 + 3-oxododecanoyl-acp + ACP  (cytosol_0)
   Genes: Limosilactobacillus_ingluviei_MAG_02__testmultiplegenomes.RAST.CDS.426

15. (3R)-3-Hydroxydodecanoyl-[acyl-carrier-protein]:NADP+ oxidoreductase (rxn05340_c0), EC 1.1.1.100, 2.3.1.85, 2.3.1.86
   NADP + D-3-Hydroxydodecanoyl-[acp] ⇌ NADPH + 3-oxododecanoyl-acp  (cytosol_0)
   Genes: Limosilactobacillus_ingluviei_MAG_02__testmultiplegenomes.RAST.CDS.425 or Limosilactobacillus_ingluviei_MAG_02__testmultiplegenomes.RAST.CDS.303

16. dodecanoyl acyl carrier protein malonyl acyl carrier protein C acyltransferase decarboxylating (rxn05345_c0), EC 2.3.1.179, 2.3.1.180, 2.3.1.41
   Dodecanoyl-ACP + Malonyl-acyl-carrierprotein- → CO2 + 3-oxotetradecanoyl-acp + ACP  (cytosol_0)
   Genes: Limosilactobacillus_ingluviei_MAG_02__testmultiplegenomes.RAST.CDS.426

17. 3R 3 Hydroxytetradecanoyl acyl carrier protein NADP plus oxidoreductase (rxn05342_c0), EC 1.1.1.100, 2.3.1.85, 2.3.1.86
   NADP + HMA ⇌ NADPH + 3-oxotetradecanoyl-acp  (cytosol_0)
   Genes: Limosilactobacillus_ingluviei_MAG_02__testmultiplegenomes.RAST.CDS.425 or Limosilactobacillus_ingluviei_MAG_02__testmultiplegenomes.RAST.CDS.303

18. Tetradecanoyl acyl carrier protein malonyl acyl carrier protein C acyltransferase decarboxylating (rxn05344_c0), EC 2.3.1.179, 2.3.1.180, 2.3.1.41
   Myristoyl-ACP + Malonyl-acyl-carrierprotein- → CO2 + 3-oxohexadecanoyl-acp + ACP  (cytosol_0)
   Genes: Limosilactobacillus_ingluviei_MAG_02__testmultiplegenomes.RAST.CDS.426

19. (3R)-3-Hydroxypalmitoyl-[acyl-carrier-protein]:NADP+ oxidoreductase (rxn05336_c0), EC 1.1.1.100, 2.3.1.85, 2.3.1.86
   NADP + R-3-hydroxypalmitoyl-acyl-carrierprotein- ⇌ NADPH + 3-oxohexadecanoyl-acp  (cytosol_0)
   Genes: Limosilactobacillus_ingluviei_MAG_02__testmultiplegenomes.RAST.CDS.425 or Limosilactobacillus_ingluviei_MAG_02__testmultiplegenomes.RAST.CDS.303

20. Octanoyl acyl carrier protein malonyl acyl carrier protein C acyltransferase decarboxylating (rxn05343_c0), EC 2.3.1.179, 2.3.1.180, 2.3.1.41
   Octanoyl-ACP + Malonyl-acyl-carrierprotein- → CO2 + 3-oxodecanoyl-acp + ACP  (cytosol_0)
   Genes: Limosilactobacillus_ingluviei_MAG_02__testmultiplegenomes.RAST.CDS.426

21. (3R)-3-Hydroxydecanoyl-[acyl-carrier-protein]:NADP+ oxidoreductase (rxn05338_c0), EC 1.1.1.100, 2.3.1.85, 2.3.1.86
   NADP + (R)-3-Hydroxydecanoyl-[acyl-carrier protein] ⇌ NADPH + H+ + 3-oxodecanoyl-acp  (cytosol_0)
   Genes: Limosilactobacillus_ingluviei_MAG_02__testmultiplegenomes.RAST.CDS.425 or Limosilactobacillus_ingluviei_MAG_02__testmultiplegenomes.RAST.CDS.303

22. (3R)-3-Hydroxybutanoyl-[acyl-carrier-protein] hydro-lyase (rxn05329_c0), EC 4.2.1.58
   (R)-3-Hydroxybutanoyl-[acyl-carrier protein] ⇌ H2O + But-2-enoyl-[acyl-carrier protein]  (cytosol_0)
   Genes: Limosilactobacillus_ingluviei_MAG_02__testmultiplegenomes.RAST.CDS.420

23. Butyryl acyl carrier protein malonyl CoA C acyltransferasedecarboxylating oxoacyl and enoyl reducing (rxn05322_c0), EC 1.3.1.9, 2.3.1.86
   NADH + 2 H+ + But-2-enoyl-[acyl-carrier protein] → NAD + Butyryl-ACP  (cytosol_0)
   Genes: Limosilactobacillus_ingluviei_MAG_02__testmultiplegenomes.RAST.CDS.18

24. Decanoyl acyl carrier protein malonyl CoA C acyltransferasedecarboxylating oxoacyl and enoyl reducing (rxn05327_c0), EC 1.3.1.9, 2.3.1.86
   NADH + 2 H+ + (2E)-Decenoyl-[acp] → NAD + Decanoyl-ACP  (cytosol_0)
   Genes: Limosilactobacillus_ingluviei_MAG_02__testmultiplegenomes.RAST.CDS.18

25. fatty-acyl-ACP hydrolase (rxn08433_c0), EC 3.1.2.-, 3.1.2.14
   H2O + Decanoyl-ACP → H+ + Decanoate + ACP  (cytosol_0)
   Genes: Limosilactobacillus_ingluviei_MAG_02__testmultiplegenomes.RAST.CDS.551

26. (3R)-3-Hydroxybutanoyl-[acyl-carrier-protein] hydro-lyase (rxn05330_c0), EC 2.3.1.85, 2.3.1.86, 4.2.1.58
   D-3-Hydroxyhexanoyl-[acp] ⇌ H2O + (2E)-Hexenoyl-[acp]  (cytosol_0)
   Genes: Limosilactobacillus_ingluviei_MAG_02__testmultiplegenomes.RAST.CDS.420

27. Hexanoyl acyl carrier protein malonyl CoA C acyltransferasedecarboxylating oxoacyl and enoyl reducing (rxn05326_c0), EC 1.3.1.9, 2.3.1.86
   NADH + H+ + (2E)-Hexenoyl-[acp] → NAD + Hexanoyl-ACP  (cytosol_0)
   Genes: Limosilactobacillus_ingluviei_MAG_02__testmultiplegenomes.RAST.CDS.18

28. (3R)-3-Hydroxybutanoyl-[acyl-carrier-protein] hydro-lyase (rxn05331_c0), EC 2.3.1.85, 2.3.1.86, 4.2.1.58
   D-3-Hydroxydodecanoyl-[acp] ⇌ H2O + (2E)-Dodecenoyl-[acp]  (cytosol_0)
   Genes: Limosilactobacillus_ingluviei_MAG_02__testmultiplegenomes.RAST.CDS.420

29. Dodecanoyl acyl carrier protein malonyl CoA C acyltransferasedecarboxylating oxoacyl and enoyl reducing (rxn05324_c0), EC 1.3.1.9, 2.3.1.86
   NADH + 2 H+ + (2E)-Dodecenoyl-[acp] → NAD + Dodecanoyl-ACP  (cytosol_0)
   Genes: Limosilactobacillus_ingluviei_MAG_02__testmultiplegenomes.RAST.CDS.18

30. Dodecanoyl-[acyl-carrier-protein] hydrolase (rxn06556_c0), EC 3.1.2.14, 3.1.2.21
   H2O + Dodecanoyl-ACP → H+ + ddca + ACP  (cytosol_0)
   Genes: Limosilactobacillus_ingluviei_MAG_02__testmultiplegenomes.RAST.CDS.551

31. Acetyl-CoA:carbon-dioxide ligase (ADP-forming) (rxn00533_c0), EC 6.4.1.2
   ATP + Acetyl-CoA + H2CO3 → ADP + Phosphate + H+ + Malonyl-CoA  (cytosol_0)
   Genes: Limosilactobacillus_ingluviei_MAG_02__testmultiplegenomes.RAST.CDS.17

32. Tetradecanoyl acyl carrier protein malonyl CoA C acyltransferasedecarboxylating oxoacyl and enoyl reducing (rxn05323_c0), EC 1.3.1.9, 2.3.1.86
   NADH + 2 H+ + (2E)-Tetradecenoyl-[acp] → NAD + Myristoyl-ACP  (cytosol_0)
   Genes: Limosilactobacillus_ingluviei_MAG_02__testmultiplegenomes.RAST.CDS.18

33. (3R)-3-Hydroxypalmitoyl-[acyl-carrier-protein] hydro-lyase (rxn05332_c0), EC 2.3.1.85, 2.3.1.86, 4.2.1.61
   R-3-hydroxypalmitoyl-acyl-carrierprotein- ⇌ H2O + (2E)-Hexadecenoyl-[acp]  (cytosol_0)
   Genes: Limosilactobacillus_ingluviei_MAG_02__testmultiplegenomes.RAST.CDS.420

34. Hexadecanoyl acyl carrier protein malonyl CoA C acyltransferasedecarboxylating oxoacyl and enoyl reducing (rxn05328_c0), EC 1.3.1.9, 2.3.1.86
   NADH + H+ + (2E)-Hexadecenoyl-[acp] → NAD + hexadecanoyl-acp  (cytosol_0)
   Genes: Limosilactobacillus_ingluviei_MAG_02__testmultiplegenomes.RAST.CDS.18

35. Oleoyl-[acyl-carrier-protein] hydrolase (rxn06033_c0), EC 2.3.1.85, 3.1.2.14
   H2O + hexadecanoyl-acp → Palmitate + ACP  (cytosol_0)
   Genes: Limosilactobacillus_ingluviei_MAG_02__testmultiplegenomes.RAST.CDS.551